A KEGG organism pathway
Organism: Solea solea (common sole) (Eukaryotes > Animals > Fishes > other Teleostei)
Derived from the reference map by orthology, which does not show that the pathway is active here.

Reactions
  Sulfate => Adenylyl sulfate. ATP + Sulfate <=> Diphosphate + Adenylyl sulfate (R00529, EC 2.7.7.4). Catalysed by 3'-phosphoadenosine 5'-phosphosulfate synthase: papss1 (131466848), 131474410.
  Adenylyl sulfate => 3'-Phosphoadenylyl sulfate. ATP + Adenylyl sulfate <=> ADP + 3'-Phosphoadenylyl sulfate (R00509, EC 2.7.1.25). Catalysed by 3'-phosphoadenosine 5'-phosphosulfate synthase: papss1, 131474410.

Name of this pathway: Sulfur cycle - Solea solea (common sole)
KEGG pathway ssoe01320
Class: Pathway map

Sulfur is one of the six most common chemical elements CHNOPS that constitute living organisms. This map shows a biogeochemical cycle of sulfur compounds and how different microorganisms are responsible for chemical transformations under different environments including atmospheric, hydrospheric and lithospheric environments. Details of chemical reactions and responsible enzymes are shown in map00920 for Sulfur metabolism. Here chemical transformations are represented by KEGG modules, including sulfur reduction from elemental sulfur to hydrogen sulfide by sulfur-reducing bacteria and archaea, sulfide oxidation from hydrogen sulfide to elemental sulfur by sulfur-oxidizing phototrophs, sulfur oxidataion from thiosulfate to sulfate by sulfur-oxidizing chemotrophs, dissimilatory sulfate reduction by sulfate-reducing bacteria and archaea, and assimilatory sulfate reduction by both prokaryotes and eukaryotes excluding animals.
